One subsystem of Klebsiella pneumoniae subsp. pneumoniae MGH 78578 (cnapy-org/metabolic-pathway-maps), a genome-scale metabolic model of Klebsiella pneumoniae subsp. pneumoniae MGH 78578: 36 reactions and 42 genes.

1. Acetylornithine deacetylase, EC 3.5.1.14, 3.5.1.16
   N2-Acetyl-L-ornithine + H2O → Acetate + Ornithine  (cytosol)
   Genes: argE or KPN_01464

2. Ornithine carbamoyltransferase, EC 2.1.3.3
   Carbamoyl phosphate + Ornithine ⇌ L-Citrulline + H+ + Phosphate  (cytosol)
   Genes: argI

3. Argininosuccinate synthase, EC 6.3.4.5
   L-Aspartate + ATP + L-Citrulline → AMP + N(omega)-(L-Arginino)succinate + H+ + Diphosphate  (cytosol)
   Genes: argG or argH

4. Argininosuccinate lyase, EC 4.3.2.1
   N(omega)-(L-Arginino)succinate ⇌ L-Arginine + Fumarate  (cytosol)
   Genes: argG or argH

5. Arginine succinyltransferase, EC 2.3.1.109
   L-Arginine + Succinyl-CoA → Coenzyme A + H+ + N2-Succinyl-L-arginine  (cytosol)
   Genes: astA or KPN_01494

6. Succinylarginine dihydrolase, EC 3.5.3.23
   2 H2O + 2 H+ + N2-Succinyl-L-arginine → CO2 + 2 Ammonium + N2-Succinyl-L-ornithine  (cytosol)
   Genes: KPN_01496 or astB

7. Succinylornithine transaminase, EC 2.6.1.81
   2-Oxoglutarate + N2-Succinyl-L-ornithine → L-Glutamate + N2-Succinyl-L-glutamate 5-semialdehyde  (cytosol)
   Genes: KPN_01493 or argD or argD

8. N-acetylglutamate synthase, EC 2.3.1.1
   Acetyl-CoA + L-Glutamate → N-Acetyl-L-glutamate + Coenzyme A + H+  (cytosol)
   Genes: argA

9. Acetylglutamate kinase, EC 2.7.2.8
   N-Acetyl-L-glutamate + ATP → N-Acetyl-L-glutamyl 5-phosphate + ADP  (cytosol)
   Genes: argB

10. N-acetyl-g-glutamyl-phosphate reductase, EC 1.2.1.38
   N-Acetyl-L-glutamate 5-semialdehyde + Nicotinamide adenine dinucleotide phosphate + Phosphate ⇌ N-Acetyl-L-glutamyl 5-phosphate + H+ + Nicotinamide adenine dinucleotide phosphate - reduced  (cytosol)
   Genes: argC

11. Acetylornithine transaminase, EC 2.6.1.11
   N2-Acetyl-L-ornithine + 2-Oxoglutarate ⇌ N-Acetyl-L-glutamate 5-semialdehyde + L-Glutamate  (cytosol)
   Genes: KPN_01493 or argD or argD

12. N-acetylornithine deacetylase
   N-Acetyl-L-glutamate 5-semialdehyde + H2O → Acetate + L-Glutamate 5-semialdehyde  (cytosol)
   Genes: argE or KPN_01464

13. L-glutamate 5-semialdehyde dehydratase (spontaneous)
   L-Glutamate 5-semialdehyde → 1-Pyrroline-5-carboxylate + H2O + H+  (cytosol)
   Genes: KPN_SPONT

14. 1-pyrroline-5-carboxylate dehydrogenase, EC 1.2.1.88, 1.5.1.12
   1-Pyrroline-5-carboxylate + 2 H2O + Nicotinamide adenine dinucleotide → L-Glutamate + H+ + Nicotinamide adenine dinucleotide - reduced  (cytosol)
   Genes: putA

15. Glutamate 5-kinase, EC 2.7.2.11
   ATP + L-Glutamate → ADP + L-Glutamate 5-phosphate  (cytosol)
   Genes: proB

16. Glutamate-5-semialdehyde dehydrogenase, EC 1.2.1.41
   L-Glutamate 5-phosphate + H+ + Nicotinamide adenine dinucleotide phosphate - reduced → L-Glutamate 5-semialdehyde + Nicotinamide adenine dinucleotide phosphate + Phosphate  (cytosol)
   Genes: proA

17. Pyrroline-5-carboxylate reductase, EC 1.5.1.2
   1-Pyrroline-5-carboxylate + 2 H+ + Nicotinamide adenine dinucleotide phosphate - reduced → Nicotinamide adenine dinucleotide phosphate + L-Proline  (cytosol)
   Genes: proC

18. Proline dehydrogenase, EC 1.5.-.-, 1.5.99.8
   Flavin adenine dinucleotide oxidized + L-Proline → 1-Pyrroline-5-carboxylate + Flavin adenine dinucleotide reduced + H+  (cytosol)
   Genes: putA

19. Succinylglutamic semialdehyde dehydrogenase, EC 1.2.1.71
   H2O + Nicotinamide adenine dinucleotide + N2-Succinyl-L-glutamate 5-semialdehyde → 2 H+ + Nicotinamide adenine dinucleotide - reduced + N2-Succinyl-L-glutamate  (cytosol)
   Genes: astD

20. Succinylglutamate desuccinylase, EC 3.5.1.96
   H2O + N2-Succinyl-L-glutamate → L-Glutamate + Succinate  (cytosol)
   Genes: astE or KPN_01497

21. Ornithine Decarboxylase, EC 4.1.1.17
   H+ + Ornithine → CO2 + Putrescine  (cytosol)
   Genes: speC

22. Putrescine Transaminase, EC 2.6.1.29, 2.6.1.82
   2-Oxoglutarate + Putrescine → 4-Aminobutanal + L-Glutamate  (cytosol)
   Genes: ygjG

23. Aminobutyraldehyde dehydrogenase, EC 1.2.1.-, 1.2.1.19, 1.2.1.3
   4-Aminobutanal + H2O + Nicotinamide adenine dinucleotide → 4-Aminobutanoate + 2 H+ + Nicotinamide adenine dinucleotide - reduced  (cytosol)
   Genes: ydcW

24. 4-aminobutyrate transaminase, EC 2.6.1.19
   4-Aminobutanoate + 2-Oxoglutarate → L-Glutamate + Succinic semialdehyde  (cytosol)
   Genes: gabT or KPN_03825

25. Succinate-semialdehyde dehydrogenase (NADP), EC 1.2.1.16, 1.2.1.79
   H2O + Nicotinamide adenine dinucleotide phosphate + Succinic semialdehyde → 2 H+ + Nicotinamide adenine dinucleotide phosphate - reduced + Succinate  (cytosol)
   Genes: gabD or KPN_04772

26. Spermidine synthase, EC 2.5.1.16
   S-Adenosylmethioninamine + Putrescine → 5-Methylthioadenosine + H+ + Spermidine  (cytosol)
   Genes: speE

27. Methylthioadenosine nucleosidase, EC 3.2.2.16, 3.2.2.9
   5-Methylthioadenosine + H2O → 5-Methylthio-D-ribose + Adenine  (cytosol)
   Genes: pfs

28. Glutathionylspermidine synthetase, EC 6.3.1.8, 6.3.1.9
   ATP + Reduced glutathione + Spermidine → ADP + Glutathionylspermidine + H+ + Phosphate  (cytosol)
   Genes: gss

29. Glutathionylspermidine amidase, EC 3.5.1.-, 3.5.1.78
   Glutathionylspermidine + H2O → Reduced glutathione + Spermidine  (cytosol)
   Genes: gss

30. Spermidine acetyltransferase, EC 2.3.1.57
   Acetyl-CoA + Spermidine → N1-Acetylspermidine + Coenzyme A + H+  (cytosol)
   Genes: speG

31. Spermidine acetyltransferase (N8), EC 2.3.1.57, 2.6.1.29
   Acetyl-CoA + Spermidine → Coenzyme A + H+ + N8-Acetylspermidine  (cytosol)
   Genes: speG

32. Adenosylmethionine decarboxylase, EC 4.1.1.50
   S-Adenosyl-L-methionine + H+ → S-Adenosylmethioninamine + CO2  (cytosol)
   Genes: speD

33. Agmatinase, EC 3.5.3.11
   Agmatine + H2O → Putrescine + Urea  (cytosol)
   Genes: speB

34. Aminopeptidase (pro-gly)
   H2O + L-Prolinylglycine → Glycine + L-Proline  (cytosol)
   Genes: pepD or pepN or pepB or pepA

35. Arginine decarboxylase, EC 4.1.1.19
   L-Arginine + H+ → Agmatine + CO2  (periplasm)
   Genes: speA

36. Carbamoyl-phosphate synthase (glutamine-hydrolysing), EC 6.3.5.5
   2 ATP + L-Glutamine + H2O + Bicarbonate → 2 ADP + Carbamoyl phosphate + L-Glutamate + 2 H+ + Phosphate  (cytosol)
   Genes: carA or carB

Subsystem: Arginine and Proline Metabolism